Purine metabolism in an organism or community that the file does not name
Subsystem of P. dorei H1 (complicatedZ/CGP), a genome-scale metabolic model of an organism or community that the file does not name. It holds 65 reactions and 50 genes.
The model file names no subsystems; reactions are grouped by the subsystem or pathway that their identifiers have in BiGG, VMH, KEGG or MetaCyc, so a group may be only a fragment of its pathway.

1. XTP pyrophosphohydrolase (rxn01962_c0), EC 3.6.1.-, 3.6.1.19, 3.6.1.66
   H2O + XTP => PPi + 2 H+ + XMP  (cytosol)
   Genes: DHBNJBAL_04136

2. Xanthosine-5'-phosphate:L-glutamine amido-ligase (AMP-forming) (rxn00917_c0), EC 6.3.5.2
   H2O + ATP + L-Glutamine + XMP => PPi + AMP + L-Glutamate + 3 H+ + GMP  (cytosol)
   Genes: DHBNJBAL_02147 or DHBNJBAL_02146 or DHBNJBAL_02147 or DHBNJBAL_02146

3. Guanosine 5'-monophosphate phosphohydrolase (rxn00913_c0), EC 3.1.3.5
   H2O + GMP => Phosphate + Guanosine  (cytosol)
   Genes: DHBNJBAL_00071 or DHBNJBAL_01617 or DHBNJBAL_01234 or DHBNJBAL_02944 or DHBNJBAL_02943

4. guanosine:phosphate alpha-D-ribosyltransferase (rxn01548_c0), EC 2.4.2.1, 2.4.2.15
   Phosphate + Guanosine <=> Guanine + Ribose 1-phosphate  (cytosol)
   Genes: DHBNJBAL_02219 or DHBNJBAL_04583

5. GMP:diphosphate 5-phospho-alpha-D-ribosyltransferase (rxn00915_c0), EC 2.4.2.22, 2.4.2.7, 2.4.2.8
   PRPP + Guanine => PPi + H+ + GMP  (cytosol)
   Genes: DHBNJBAL_04664

6. ATP:GMP phosphotransferase (rxn00239_c0), EC 2.7.4.8
   ATP + H+ + GMP <=> ADP + GDP  (cytosol)
   Genes: DHBNJBAL_04626

7. Deoxyguanosine:orthophosphate ribosyltransferase (rxn01446_c0), EC 2.4.2.1, 2.4.2.4
   Phosphate + Deoxyguanosine <=> Guanine + deoxyribose-1-phosphate  (cytosol)
   Genes: DHBNJBAL_02219 or DHBNJBAL_04583

8. Guanine aminohydrolase (rxn01225_c0), EC 3.5.4.3
   H2O + H+ + Guanine => NH3 + XAN  (cytosol)
   Genes: DHBNJBAL_00083

9. XMP:pyrophosphate phosphoribosyltransferase (rxn01544_c0), EC 2.4.2.22, 2.4.2.8
   PRPP + XAN => PPi + H+ + XMP  (cytosol)
   Genes: DHBNJBAL_01014

10. Xanthosine 5'-phosphate phosphohydrolase (rxn01961_c0), EC 3.1.3.5
   H2O + XMP => Phosphate + Xanthosine  (cytosol)
   Genes: DHBNJBAL_00071 or DHBNJBAL_01617 or DHBNJBAL_01234 or DHBNJBAL_02944 or DHBNJBAL_02943

11. Xanthosine:orthophosphate ribosyltransferase (rxn01649_c0), EC 2.4.2.-, 2.4.2.1
   Phosphate + Xanthosine <=> XAN + Ribose 1-phosphate  (cytosol)
   Genes: DHBNJBAL_02219 or DHBNJBAL_04583

12. inosine:phosphate alpha-D-ribosyltransferase (rxn01358_c0), EC 2.4.2.1, 2.4.2.15
   Phosphate + Inosine <=> HYXN + Ribose 1-phosphate  (cytosol)
   Genes: DHBNJBAL_02219 or DHBNJBAL_04583

13. IMP:diphosphate phospho-D-ribosyltransferase (rxn00836_c0), EC 2.4.2.8
   PRPP + HYXN => PPi + H+ + IMP  (cytosol)
   Genes: DHBNJBAL_04664

14. IMP:L-aspartate ligase (GDP-forming) (rxn00838_c0), EC 6.3.4.4
   GTP + L-Aspartate + IMP => Phosphate + GDP + 2 H+ + Adenylosuccinate  (cytosol)
   Genes: DHBNJBAL_00176

15. N6-(1,2-dicarboxyethyl)AMP AMP-lyase (fumarate-forming) (rxn00800_c0), EC 4.3.2.2
   Adenylosuccinate <=> AMP + Fumarate  (cytosol)
   Genes: DHBNJBAL_04607 or DHBNJBAL_04607

16. 1-(5'-Phosphoribosyl)-5-amino-4-(N-succinocarboxamide)-imidazole AMP-lyase (rxn03136_c0), EC 4.3.2.2
   SAICAR <=> H+ + Fumarate + AICAR  (cytosol)
   Genes: DHBNJBAL_04607

17. 1-(5'-Phosphoribosyl)-5-amino-4-imidazolecarboxamide:pyrophosphate phosphoribosyltransferase (rxn03039_c0), EC 2.4.2.7
   PPi + H+ + AICAR <=> PRPP + 5-Amino-4-imidazolecarboxyamide  (cytosol)
   Genes: DHBNJBAL_04214

18. AMP:diphosphate phospho-D-ribosyltransferase (rxn00139_c0), EC 2.4.2.7, 2.4.2.8
   PRPP + Adenine => PPi + AMP + H+  (cytosol)
   Genes: DHBNJBAL_04214

19. 5-phosphoribosylamine:diphosphate phospho-alpha-D-ribosyltransferase (glutamate-amidating) (rxn00790_c0), EC 2.4.2.14
   H2O + L-Glutamine + PRPP => PPi + L-Glutamate + H+ + 5-Phosphoribosylamine  (cytosol)
   Genes: DHBNJBAL_02604 or DHBNJBAL_02368

20. 5-Phospho-D-ribosylamine:glycine ligase (ADP-forming) (rxn02895_c0), EC 6.3.4.13
   ATP + Glycine + 5-Phosphoribosylamine => ADP + Phosphate + H+ + GAR  (cytosol)
   Genes: DHBNJBAL_04057

21. 10-Formyltetrahydrofolate:5'-phosphoribosylglycinamide formyltransferase (rxn03004_c0), EC 2.1.2.2
   10-Formyltetrahydrofolate + GAR <=> H+ + Tetrahydrofolate + N-Formyl-GAR  (cytosol)
   Genes: DHBNJBAL_04001

22. 10-Formyltetrahydrofolate:5'-phosphoribosyl-5-amino-4-imidazolecarboxamide formyltransferase (rxn03137_c0), EC 2.1.2.3
   10-Formyltetrahydrofolate + AICAR <=> Tetrahydrofolate + FAICAR  (cytosol)
   Genes: DHBNJBAL_04674 or DHBNJBAL_04794

23. IMP 1,2-hydrolase (decyclizing) (rxn00832_c0), EC 2.1.2.3, 3.5.4.10
   H2O + IMP <=> FAICAR  (cytosol)
   Genes: DHBNJBAL_04794

24. 5'-Phosphoribosylformylglycinamide:L-glutamine amido-ligase (ADP-forming) (rxn03084_c0), EC 6.3.5.3
   H2O + ATP + L-Glutamine + N-Formyl-GAR => ADP + Phosphate + L-Glutamate + H+ + 5'-Phosphoribosylformylglycinamidine  (cytosol)
   Genes: DHBNJBAL_02882 and DHBNJBAL_02882

25. 2-(Formamido)-N1-(5-phosphoribosyl)acetamidine cyclo-ligase (ADP-forming) (rxn02937_c0), EC 6.3.3.1
   ATP + 5'-Phosphoribosylformylglycinamidine => ADP + Phosphate + H+ + AIR  (cytosol)
   Genes: DHBNJBAL_02896

26. Inosine 5'-monophosphate phosphohydrolase (rxn00831_c0), EC 3.1.3.5, 3.1.3.99
   H2O + IMP => Phosphate + Inosine  (cytosol)
   Genes: DHBNJBAL_00071 or DHBNJBAL_01234 or DHBNJBAL_02944 or DHBNJBAL_02943 or DHBNJBAL_01617

27. IMP:NAD+ oxidoreductase (rxn00834_c0), EC 1.1.1.205
   H2O + NAD + IMP <=> NADH + H+ + XMP  (cytosol)
   Genes: DHBNJBAL_03253

28. Deoxyinosine:orthophosphate ribosyltransferase (rxn01985_c0), EC 2.4.2.1, 2.4.2.4
   Phosphate + Deoxyinosine <=> HYXN + deoxyribose-1-phosphate  (cytosol)
   Genes: DHBNJBAL_02219 or DHBNJBAL_04583

29. Deoxyadenosine:orthophosphate ribosyltransferase (rxn01859_c0), EC 2.4.2.1
   Phosphate + Deoxyadenosine <=> Adenine + deoxyribose-1-phosphate  (cytosol)
   Genes: DHBNJBAL_02219 or DHBNJBAL_04583

30. AMP phosphoribohydrolase (rxn00131_c0), EC 3.2.2.4
   H2O + AMP <=> ribose-5-phosphate + Adenine  (cytosol)
   Genes: DHBNJBAL_01935

31. Adenosine:phosphate alpha-D-ribosyltransferase (rxn01138_c0), EC 2.4.2.1
   Phosphate + Adenosine <=> Adenine + Ribose 1-phosphate  (cytosol)
   Genes: DHBNJBAL_02219 or DHBNJBAL_04583

32. guanosine-3',5'-bis(diphosphate) 3'-diphosphohydrolase (rxn00242_c0), EC 3.1.7.2
   H2O + Guanosine 3',5'-bis(diphosphate) => PPi + GDP  (cytosol)
   Genes: DHBNJBAL_00066

33. ATP:AMP phosphotransferase (rxn00097_c0), EC 2.7.4.3
   ATP + AMP + H+ <=> 2 ADP  (cytosol)
   Genes: DHBNJBAL_04665

34. 2'-Deoxyguanosine 5'-triphosphate:oxydized-thioredoxin 2'-oxidoreductase (rxn05234_c0), EC 1.17.4.2
   GTP + trdrd => H2O + dGTP + trdox  (cytosol)
   Genes: DHBNJBAL_01756 or DHBNJBAL_04636

35. dGTP:pyruvate 2-O-phosphotransferase (rxn01354_c0), EC 2.7.1.40
   Pyruvate + dGTP <=> Phosphoenolpyruvate + H+ + dGDP  (cytosol)
   Genes: DHBNJBAL_03834

36. dATP:pyruvate 2-O-phosphotransferase (rxn00840_c0), EC 2.7.1.40
   Pyruvate + dATP <=> Phosphoenolpyruvate + H+ + dADP  (cytosol)
   Genes: DHBNJBAL_03834

37. ATP:dAMP phosphotransferase (rxn01127_c0), EC 2.7.4.11, 2.7.4.3
   ATP + H+ + dAMP <=> ADP + dADP  (cytosol)
   Genes: DHBNJBAL_04665

38. ATP:dADP phosphotransferase (rxn00839_c0), EC 2.7.4.6
   ATP + dADP <=> ADP + dATP  (cytosol)
   Genes: DHBNJBAL_03293

39. ATP:(d)GMP phosphotransferase (rxn01509_c0), EC 2.7.4.12, 2.7.4.8
   ATP + H+ + dGMP <=> ADP + dGDP  (cytosol)
   Genes: DHBNJBAL_04626

40. ATP:dGDP phosphotransferase (rxn01353_c0), EC 2.7.4.6
   ATP + dGDP <=> ADP + dGTP  (cytosol)
   Genes: DHBNJBAL_03293

41. 2'-Deoxyguanosine 5'-triphosphate diphosphohydrolase (rxn01351_c0), EC 3.6.1.-, 3.6.1.19
   H2O + dGTP => PPi + 2 H+ + dGMP  (cytosol)
   Genes: DHBNJBAL_01057

42. 2'-Deoxyguanosine 5'-monophosphate phosphohydrolase (rxn01445_c0), EC 3.1.3.5
   H2O + dGMP => Phosphate + Deoxyguanosine  (cytosol)
   Genes: DHBNJBAL_00071 or DHBNJBAL_01234 or DHBNJBAL_02944 or DHBNJBAL_02943 or DHBNJBAL_01617

43. ATP:GDP phosphotransferase (rxn00237_c0), EC 2.7.4.6
   ATP + GDP <=> ADP + GTP  (cytosol)
   Genes: DHBNJBAL_03293

44. Adenosine 5'-monophosphate phosphohydrolase (rxn00132_c0), EC 3.1.3.5
   H2O + AMP => Phosphate + Adenosine  (cytosol)
   Genes: DHBNJBAL_01234 or DHBNJBAL_02944 or DHBNJBAL_02943 or DHBNJBAL_00071

45. 5-carboxyamino-1-(5-phospho-D-ribosyl)imidazole carboxymutase (rxn05115_c0), EC 5.4.99.18
   5-phosphoribosyl-5-carboxyaminoimidazole <=> 5'-Phosphoribosyl-4-carboxy-5-aminoimidazole  (cytosol)
   Genes: DHBNJBAL_04464

46. 1-(5-Phosphoribosyl)-5-amino-4-carboxyimidazole:L-aspartate ligase (ADP-forming) (rxn03147_c0), EC 6.3.2.6
   ATP + L-Aspartate + 5'-Phosphoribosyl-4-carboxy-5-aminoimidazole => ADP + Phosphate + H+ + SAICAR  (cytosol)
   Genes: DHBNJBAL_01025

47. ATP:IDP phosphotransferase (rxn00515_c0), EC 2.7.4.6
   ATP + IDP <=> ADP + ITP  (cytosol)
   Genes: DHBNJBAL_03293

48. Inosine 5'-triphosphate pyrophosphohydrolase (rxn00514_c0), EC 3.6.1.-, 3.6.1.19, 3.6.1.8
   H2O + ITP => PPi + 2 H+ + IMP  (cytosol)
   Genes: DHBNJBAL_04136

49. ADPribose ribophosphohydrolase (rxn00775_c0), EC 3.6.1.-, 3.6.1.13, 3.6.1.21
   H2O + ADPribose => AMP + 2 H+ + ribose-5-phosphate  (cytosol)
   Genes: DHBNJBAL_01871

50. 2'-Deoxyadenosine 5'-diphosphate:oxidized-thioredoxin 2'-oxidoreductase (rxn05231_c0), EC 1.17.4.1
   ADP + trdrd => H2O + dADP + trdox  (cytosol)
   Genes: DHBNJBAL_01744 or DHBNJBAL_01745

51. ATP:sulfate adenylyltransferase (rxn00379_c0), EC 2.7.7.4
   ATP + Sulfate => PPi + APS  (cytosol)
   Genes: DHBNJBAL_03242 or DHBNJBAL_03241

52. ATP:adenylylsulfate 3'-phosphotransferase (rxn00361_c0), EC 2.7.1.25
   ATP + APS => ADP + 3-phosphoadenylylsulfate + H+  (cytosol)
   Genes: DHBNJBAL_03243

53. GTP:pyruvate 2-O-phosphotransferase (rxn00304_c0), EC 2.7.1.40
   Pyruvate + GTP => GDP + Phosphoenolpyruvate + H+  (cytosol)
   Genes: DHBNJBAL_03834

54. ATP:GTP 3'-diphosphotransferase (rxn00303_c0), EC 2.7.6.5
   ATP + GTP => AMP + 2 H+ + Guanosine 5'-triphosphate,3'-diphosphate  (cytosol)
   Genes: DHBNJBAL_00066 or DHBNJBAL_01290

55. 2',3'-Cyclic AMP 3'-nucleotidohydrolase (rxn02521_c0), EC 3.1.4.16
   H2O + 2',3'-Cyclic AMP => H+ + 3'-AMP  (cytosol)
   Genes: DHBNJBAL_01234

56. 2',3'-Cyclic GMP 3'-nucleotidohydrolase (rxn03483_c0), EC 3.1.4.16
   H2O + 2',3'-Cyclic GMP => H+ + Gp  (cytosol)
   Genes: DHBNJBAL_01234

57. GTP phosphohydrolase (vesicle-releasing) (rxn00241_c0), EC 3.6.1.15, 3.6.1.5, 3.6.5.1
   H2O + GTP => Phosphate + GDP + H+  (cytosol)
   Genes: DHBNJBAL_00013

58. 2'-Deoxyadenosine 5'-monophosphate phosphohydrolase (rxn01507_c0), EC 3.1.3.5
   H2O + dAMP => Phosphate + Deoxyadenosine  (cytosol)
   Genes: DHBNJBAL_01617 or DHBNJBAL_01234 or DHBNJBAL_02944 or DHBNJBAL_02943 or DHBNJBAL_00071

59. GTP diphosphohydrolase (diphosphate-forming) (rxn00301_c0), EC 3.6.1.19, 3.6.1.8
   H2O + GTP => PPi + 2 H+ + GMP  (cytosol)
   Genes: DHBNJBAL_01057

60. 2'-Deoxyguanosine 5'-diphosphate:oxidized-thioredoxin 2'-oxidoreductase (rxn05233_c0), EC 1.17.4.1
   GDP + trdrd => H2O + dGDP + trdox  (cytosol)
   Genes: DHBNJBAL_01817 or DHBNJBAL_03237 or DHBNJBAL_00033 or DHBNJBAL_00740 or DHBNJBAL_04344 or DHBNJBAL_00741 or DHBNJBAL_01744 or DHBNJBAL_01745

61. ATP diphosphohydrolase (diphosphate-forming) (rxn00063_c0), EC 3.6.1.8
   H2O + ATP => PPi + AMP + 2 H+  (cytosol)
   Genes: DHBNJBAL_01057

62. ATP:dIDP phosphotransferase (rxn02517_c0), EC 2.7.4.6
   ATP + dIDP <=> ADP + dITP  (cytosol)
   Genes: DHBNJBAL_03293

63. 2'-Deoxyinosine-5'-triphosphate pyrophosphohydrolase (rxn02518_c0), EC 3.6.1.-, 3.6.1.19
   H2O + dITP => PPi + 2 H+ + dIMP  (cytosol)
   Genes: DHBNJBAL_04136

64. 2'-Deoxyadenosine 5'-triphosphate:oxydized-thioredoxin 2'-oxidoreductase (rxn05232_c0), EC 1.17.4.2
   ATP + trdrd => H2O + dATP + trdox  (cytosol)
   Genes: DHBNJBAL_01756 or DHBNJBAL_04636

65. rxn04457 (rxn04457_c0)
   5-Hydroxy-2-oxo-4-ureido-2,5-dihydro-1H-imidazole-5-carboxylate => CO2 + (R)-Allantoin  (cytosol)

Genes: DHBNJBAL_04664, DHBNJBAL_02219, DHBNJBAL_04583, DHBNJBAL_04607, DHBNJBAL_04214, DHBNJBAL_04136, DHBNJBAL_03243, DHBNJBAL_00066, DHBNJBAL_04665, DHBNJBAL_00071, DHBNJBAL_01617, DHBNJBAL_01234, DHBNJBAL_02944, DHBNJBAL_02943, DHBNJBAL_01935, DHBNJBAL_03834, DHBNJBAL_02147, DHBNJBAL_02146, DHBNJBAL_01756, DHBNJBAL_04636, DHBNJBAL_02604, DHBNJBAL_02368, DHBNJBAL_03293, DHBNJBAL_00176, DHBNJBAL_04626, DHBNJBAL_01025, DHBNJBAL_01014, DHBNJBAL_04794, DHBNJBAL_04464, DHBNJBAL_01871, DHBNJBAL_04057, DHBNJBAL_01744, DHBNJBAL_01745, DHBNJBAL_03242, DHBNJBAL_03241, DHBNJBAL_01290, DHBNJBAL_02896, DHBNJBAL_04674, DHBNJBAL_03253, DHBNJBAL_00013, DHBNJBAL_01057, DHBNJBAL_02882, DHBNJBAL_01817, DHBNJBAL_03237, DHBNJBAL_00033, DHBNJBAL_00740, DHBNJBAL_04344, DHBNJBAL_00741, DHBNJBAL_00083, DHBNJBAL_04001